One subsystem of Fischerella-sp-NIES-3754 (paromita98/RECONSTRUCTION-OF-GENOME-SCALE-METABOLIC-MODEL), a genome-scale metabolic model of an organism or community that the file does not name: 9 reactions.

- S-Adenosyl-L-methionine + Catechol <-> H+ + S-Adenosyl-homocysteine + Guaiacol in the cytosol. S-Adenosyl-L-methionine:catechol O-methyltransferase (EC 2.1.1.6), no gene assigned.
- S-Adenosyl-L-methionine + Arterenol <-> H+ + S-Adenosyl-homocysteine + L-Normetanephrine in the cytosol. S-Adenosyl-L-methionine:catechol O-methyltransferase (EC 2.1.1.6), no gene assigned.
- S-Adenosyl-L-methionine + L-Adrenaline <-> H+ + S-Adenosyl-homocysteine + L-Metanephrine in the cytosol. S-Adenosyl-L-methionine:catechol O-methyltransferase (EC 2.1.1.6), no gene assigned.
- S-Adenosyl-L-methionine + Homoprotocatechuate <-> H+ + S-Adenosyl-homocysteine + Homovanillate in the cytosol. S-Adenosyl-L-methionine:catechol O-methyltransferase (EC 2.1.1.6), no gene assigned.
- S-Adenosyl-L-methionine + Dopamine <-> H+ + S-Adenosyl-homocysteine + 3-Methoxytyramine in the cytosol. S-Adenosyl-L-methionine:catechol O-methyltransferase (EC 2.1.1.6), no gene assigned.
- S-Adenosyl-L-methionine + 2-Hydroxyestrone <-> H+ + S-Adenosyl-homocysteine + 2-Methoxyestrone in the cytosol. S-adenosyl-L-methionine:2-Hydroxyestrone O-methyltransferase (EC 2.1.1.6), no gene assigned.
- S-Adenosyl-L-methionine + 2-OH-Estradiol <-> H+ + S-Adenosyl-homocysteine + 2-Methoxyestradiol-17beta in the cytosol. rxn03260 (EC 2.1.1.6), no gene assigned.
- S-Adenosyl-L-methionine + 3,4-Dihydroxyphenylethyleneglycol <-> H+ + S-Adenosyl-homocysteine + 3-Methoxy-4-hydroxyphenylethyleneglycol in the cytosol. S-Adenosyl-L-methionine:catechol O-methyltransferase (EC 2.1.1.6), no gene assigned.
- S-Adenosyl-L-methionine + Dihydroxymandelic acid <-> H+ + S-Adenosyl-homocysteine + Vanillylmandelic acid in the cytosol. S-Adenosyl-L-methionine:catechol O-methyltransferase (EC 2.1.1.6), no gene assigned.

Subsystem: L-dopa degradation